Transport in Borrelia recurrentis A1
Subsystem of 412418.11 (emmamglass/PATHGENN), a genome-scale metabolic model of Borrelia recurrentis A1. It holds 45 reactions.
The model file names no subsystems; reactions are grouped by the subsystem or pathway that their identifiers have in BiGG, VMH, KEGG or MetaCyc, so a group may be only a fragment of its pathway.

1. TRANS-RXN-227.cm
   Citrulline [extracellular] <-> Citrulline [cytosol]

2. L-tyrosine transport via diffusion (extracellular to periplasm)
   L-Tyrosine [extracellular] <-> L-Tyrosine [cytosol]

3. Cotransport of L-alanine and H+
   2 L-Alanine [extracellular] + 2 H+ [extracellular] <-> 2 L-Alanine [cytosol] + 2 H+ [cytosol]

4. Trans-Rxnavi-26458.Ce.Brachyexp.Deoxyadenosine_Deoxyadenosine
   Deoxyadenosine [extracellular] <-> Deoxyadenosine [cytosol]

5. Light_rxn_1
   2 NADPH [cytosol] + O2 [cytosol] + 14 H+ [cytosol] -> 2 H2O [extracellular] + 2 NADP [cytosol] + 12 H+ [extracellular]

6. Oxalate transport via proton symport
   Oxalate [extracellular] + 2 H+ [extracellular] <-> Oxalate [cytosol] + 2 H+ [cytosol]

7. Methanesulfonic acid transport via proton symport
   methanesulfonate [extracellular] + H+ [extracellular] <-> methanesulfonate [cytosol] + H+ [cytosol]

8. tryptophan uptake
   L-Tryptophan [extracellular] <-> L-Tryptophan [cytosol]

9. Oxaloacetate Decarboxylase (na pump)
   Oxaloacetate [extracellular] + 2 Na+ [extracellular] + H+ [extracellular] <-> 2 Na+ [cytosol] + CO2 [cytosol] + Pyruvate [cytosol]

10. L-Valine Transport In Via Sodium Symport
   L-Valine [extracellular] + Na+ [extracellular] <-> L-Valine [cytosol] + Na+ [cytosol]

11. -
   L-Glutamate [extracellular] + L-Proline [extracellular] <-> L-Proline [cytosol] + L-Glutamate [cytosol]

12. aspartate-glutamate peroxisomal shuttle
   L-Glutamate [extracellular] + L-Aspartate [extracellular] <-> L-Glutamate [cytosol] + L-Aspartate [cytosol]

13. Cotransport of L-phenylalanine and H+
   2 L-Phenylalanine [extracellular] + 2 H+ [extracellular] <-> 2 L-Phenylalanine [cytosol] + 2 H+ [cytosol]

14. Light_rxn_2
   3 Phosphate [extracellular] + 3 ADP [cytosol] + 14 H+ [extracellular] <-> 3 H2O [cytosol] + 3 ATP [cytosol] + 11 H+ [cytosol]

15. Pantothenate sodium symporter (periplasm)
   PAN [extracellular] + Na+ [extracellular] <-> PAN [cytosol] + Na+ [cytosol]

16. Riboflavin permease
   Riboflavin [extracellular] <-> Riboflavin [cytosol]

17. Asparagine/Na+ symporter
   L-Asparagine [extracellular] + Na+ [extracellular] <-> L-Asparagine [cytosol] + Na+ [cytosol]

18. Nicotinamide Transport
   Nicotinamide [extracellular] <-> Nicotinamide [cytosol]

19. Folate Transport (Plasma Membrane)
   Folate [extracellular] <-> Folate [cytosol]

20. deoxycytidine transport via diffusion (extracellular to periplasm)
   Deoxycytidine [extracellular] <-> Deoxycytidine [cytosol]

21. calcium / sodium antiporter (1:1)
   Ca2+ [extracellular] + Na+ [extracellular] <-> Ca2+ [cytosol] + Na+ [cytosol]

22. nitrate transport in via proton symport
   H+ [extracellular] + Nitrate [extracellular] <-> Nitrate [cytosol] + H+ [cytosol]

23. D-gluconate transport via diffusion (extracellular to periplasm)
   GLCN [extracellular] <-> GLCN [cytosol]

24. gluconate permease
   PQQH2 [extracellular] + GLCN [extracellular] <-> 2 H+ [cytosol] + Pyrroloquinoline-quinone [cytosol] + GLCN [cytosol]

25. Cotransport of L-histidine and H+
   2 H+ [extracellular] + 2 L-Histidine [extracellular] <-> 2 H+ [cytosol] + 2 L-Histidine [cytosol]

26. magnesium transport in/out via permease (no H+), EC 1.A.35.-.-
   Mg [extracellular] <-> Mg [cytosol]

27. Cotransport of L-methionine and H+
   2 L-Methionine [extracellular] + 2 H+ [extracellular] <-> 2 L-Methionine [cytosol] + 2 H+ [cytosol]

28. Cotransport of L-leucine and H+
   2 L-Leucine [extracellular] + 2 H+ [extracellular] <-> 2 H+ [cytosol] + 2 L-Leucine [cytosol]

29. manganese transport in via permease (no H+)
   Mn2+ [extracellular] <-> Mn2+ [cytosol]

30. cobalt (Co+2) transport out via proton antiport (periplasm)
   H+ [extracellular] + Co2+ [extracellular] <-> H+ [cytosol] + Co2+ [cytosol]

31. Fructose transport via PEP:Pyr PTS (f6p generating) (periplasm)
   D-Fructose [extracellular] + Phosphoenolpyruvate [cytosol] -> Pyruvate [cytosol] + D-fructose-6-phosphate [cytosol]

32. sulfate transport in via proton symport, EC 2.A.53.-.-
   Sulfate [extracellular] + H+ [extracellular] <-> Sulfate [cytosol] + H+ [cytosol]

33. L-threonine  via sodium symport (periplasm)
   L-Threonine [extracellular] + Na+ [extracellular] <-> L-Threonine [cytosol] + Na+ [cytosol]

34. TRANS-RXN0-240.cp
   BIOT [extracellular] <-> BIOT [cytosol]

35. Thiamine transport via diffusion (extracellular to periplasm)
   Thiamin [extracellular] <-> Thiamin [cytosol]

36. Chloride/Proton Antiport
   2 Cl- [extracellular] + H+ [extracellular] <-> H+ [cytosol] + 2 Cl- [cytosol]

37. Phosphate Transport In/Out Via Three Na+ Symporter, EC 2.A.58.-.-
   Phosphate [extracellular] + 3 Na+ [extracellular] <-> Phosphate [cytosol] + 3 Na+ [cytosol]

38. Cotransport of L-cysteine and H+
   2 H+ [extracellular] + 2 L-Cysteine [extracellular] <-> 2 H+ [cytosol] + 2 L-Cysteine [cytosol]

39. D-fructose transport via diffusion (extracellular to periplasm)
   D-Fructose [extracellular] <-> D-Fructose [cytosol]

40. Vitamin B6 Transport (Plasma Membrane)
   Pyridoxol [extracellular] <-> Pyridoxol [cytosol]

41. Trans-Rxnbwi-115637.Ce.Maizeexp.Ile_Ile
   H+ [extracellular] + L-Isoleucine [extracellular] <-> H+ [cytosol] + L-Isoleucine [cytosol]

42. Cotransport of L-serine and H+
   2 L-Serine [extracellular] + 2 H+ [extracellular] <-> 2 L-Serine [cytosol] + 2 H+ [cytosol]

43. Cotransport of L-glycine and H+
   2 Glycine [extracellular] + 2 H+ [extracellular] <-> 2 Glycine [cytosol] + 2 H+ [cytosol]

44. sodium independent glutamine/arginine exchange
   L-Arginine [extracellular] + L-Glutamine [extracellular] <-> L-Arginine [cytosol] + L-Glutamine [cytosol]

45. L-Lysine Transport Out Via Proton Antiport Reversible
   L-Lysine [extracellular] + H+ [extracellular] <-> L-Lysine [cytosol] + H+ [cytosol]